One subsystem of AGORA2 Bacillus cereus 172560W, a genome-scale metabolic model of Bacillus cereus 172560W, version 2.01: 17 reactions and 37 genes.

reaction | equation | compartment | EC | gene rule | PMID
3-deoxy-D-arabino-heptulosonate 7-phosphate synthetase | D-Erythrose 4-phosphate + H2O + Phosphoenolpyruvate -> 2-Dehydro-3-deoxy-D-arabino-heptonate 7-phosphate + phosphate | cytosol | 4.1.2.15 | unknown gene and (BCERE0005_RS21705 or BCERE0005_RS13775) and unknown gene | -
3-dehydroquinate synthase | 2-Dehydro-3-deoxy-D-arabino-heptonate 7-phosphate -> 3-Dehydroquinate + phosphate | cytosol | 4.2.3.4 | WP_000526812.1 or BCERE0005_RS07275 | -
3-dehydroquinate dehydratase, irreversible | 3-Dehydroquinate -> 3-Dehydroshikimate + H2O | cytosol | 4.2.1.10 | BCERE0005_RS19940 or WP_000735147.1 | -
3-Dehydroshikimate hydro-lyase | 3-Dehydroshikimate -> Protocatechuate + H2O | cytosol | 4.2.1.118 | WP_000877667.1 | -
shikimate dehydrogenase | 3-Dehydroshikimate + H+ + NADPH <-> NADP+ + Shikimate | cytosol | 1.1.1.25 | BCERE0005_RS20200 or WP_000812076.1 | -
shikimate kinase | ATP + Shikimate -> ADP + H+ + Shikimate 5-phosphate | cytosol | 2.7.1.71 | 526967.3.4522_1.peg | -
3-phosphoshikimate 1-carboxyvinyltransferase | Phosphoenolpyruvate + Shikimate 5-phosphate <-> 5-O-(1-Carboxyvinyl)-3-phosphoshikimate + phosphate | cytosol | 2.5.1.19 | 526967.3.3226_6.peg | -
chorismate synthase | 5-O-(1-Carboxyvinyl)-3-phosphoshikimate -> chorismate + phosphate | cytosol | 4.2.3.5 | 526967.3.1806_9.peg or 526967.3.3223_9.peg | -
chorismate mutase | chorismate -> Prephenate | cytosol | 5.4.99.5 | 526967.3.3222_10.peg or 526967.3.4923_10.peg | -
L-arogenate:2-oxoglutarate aminotransferase | L-Arogenate + Oxaloacetate <-> L-aspartate + Prephenate | cytosol | 2.6.1.57 | 526967.3.1808_17_20.peg or 526967.3.1808_17_20.peg or 526967.3.1835_16_21.peg or 526967.3.1835_16_21.peg or 526967.3.2279_21.peg or 526967.3.28_21.peg or 526967.3.2835_21.peg or 526967.3.2958_21.peg or 526967.3.3118_21.peg or 526967.3.3224_17_20.peg or 526967.3.3224_17_20.peg or 526967.3.4206_21.peg or 526967.3.4813_21.peg or 526967.3.5207_21.peg or 526967.3.55_21.peg | -
prephenate dehydratase | H+ + Prephenate -> CO2 + H2O + keto-phenylpyruvate | cytosol | 4.2.1.51 | 526967.3.4712_13.peg | -
D-Phenylalanine:2-oxoglutarate aminotransferase | 2-Oxoglutarate + D-Phenylalanine <-> D-Glutamate + keto-phenylpyruvate | cytosol | - | WP_000648368.1 or WP_000312924.1 | -
Phenylalanine Transaminase | 2-Oxoglutarate + L-phenylalanine <-> L-glutamate + keto-phenylpyruvate | cytosol | 2.6.1.1, 2.6.1.42, 2.6.1.5, 2.6.1.57, 2.6.1.58, 2.6.1.9 | 526967.3.1808_17_20.peg or 526967.3.1808_17_20.peg or 526967.3.1835_16_21.peg or 526967.3.1835_16_21.peg or 526967.3.2279_21.peg or 526967.3.28_21.peg or 526967.3.2835_21.peg or 526967.3.2958_21.peg or 526967.3.3118_21.peg or 526967.3.3224_17_20.peg or 526967.3.3224_17_20.peg or 526967.3.4206_21.peg or 526967.3.4813_21.peg or 526967.3.5207_21.peg or 526967.3.55_21.peg | -
Phenylpyruvate:Oxygen Oxidoreductase (Hydroxylating, Decarboxylating) | O2 + keto-phenylpyruvate -> 2-Hydroxyphenylacetate + CO2 | cytosol | 1.13.11.27 | (WP_000810922.1 or BCERE0005_RS01145) or (BCERE0005_RS01145 or WP_000810922.1) | -
3,4-dihydroxy-L-phenylalanine:oxygen oxidoreductase (deaminating) | 2 L-dopa <-> 2 3-(4-hydroxyphenyl)pyruvate + 2 Ammonium | cytosol | - | WP_000495286.1 | -
HMR_6802 | N-methyltyraminium + S-Adenosyl-L-methionine -> Hordenine + S-Adenosyl-L-homocysteine + H+ | cytosol | 2.1.1.- | BCERE0005_RS05765 or WP_000444386.1 | -
L-Phenylalanine ammonia-lyase | L-phenylalanine <-> trans-Cinnamate + Ammonium | cytosol | - | BCERE0005_RS16340 or WP_000631875.1 | -

Subsystem: Phenylalanine metabolism